AGORA2 Lachnoclostridium nov ERR2230132: Pyrimidine catabolism
Organism: Lachnoclostridium nov ERR2230132
16 reactions and 10 genes.
Reactions are grouped by the subsystem they have in other AGORA2 strains.

1. Cytosine Deaminase (CSND), EC 3.5.4.1
   cytosine + H2O + H+ => Ammonium + uracil  (cytoplasm)
   Genes: ERR2230132.contigs.RAST.CDS.205 or ERR2230132.contigs.RAST.CDS.3172

2. Pyrimidine-Nucleoside Phosphorylase (Uracil) (PYNP2r), EC 2.4.2.2, 2.4.2.3
   phosphate + Uridine <=> alpha-D-Ribose 1-phosphate + uracil  (cytoplasm)
   Genes: ERR2230132.contigs.RAST.CDS.4024

3. pyrimidine nucleoside phosphorylase cytosine (PYNP1r), EC 2.4.2.2
   cytosine + alpha-D-Ribose 1-phosphate <=> Cytidine + phosphate  (cytoplasm)
   Genes: ERR2230132.contigs.RAST.CDS.4024

4. Cytidine Deaminase (CYTD), EC 3.5.4.5
   Cytidine + H2O + H+ => Ammonium + Uridine  (cytoplasm)
   Genes: ERR2230132.contigs.RAST.CDS.4023

5. DCMP Deaminase (DCMPDA), EC 3.5.4.12
   dCMP + H2O + H+ <=> dUMP + Ammonium  (cytoplasm)
   Genes: ERR2230132.contigs.RAST.CDS.1219

6. 5-Nucleotidase (dUMP) (NTD1), EC 3.1.3.5, 3.1.3.89
   dUMP + H2O => Deoxyuridine + phosphate  (cytoplasm)
   Genes: ERR2230132.contigs.RAST.CDS.1883

7. Dihydropyrimidinase (5, 6-Dihydrouracil) (DHPM1), EC 3.5.2.2
   5,6-dihydrouracil + H2O => N-carbamoyl-beta-alaninate + H+  (cytoplasm)
   Genes: ERR2230132.contigs.RAST.CDS.3918

8. Dihydropyrimidinase (Dihydrothymine) (DHPM2), EC 3.5.2.2
   5,6-dihydrothymine + H2O => 3-Ureidoisobutyrate + H+  (cytoplasm)
   Genes: ERR2230132.contigs.RAST.CDS.3918

9. DUTP Diphosphatase (DUTPDP), EC 3.6.1.-, 3.6.1.23, 3.6.1.9
   dUTP + H2O => dUMP + H+ + Diphosphate  (cytoplasm)
   Genes: ERR2230132.contigs.RAST.CDS.2891

10. 5-Methylcytosine aminohydrolase (MCSNAH1r), EC 3.5.4.1
   5-Methylcytosine + H2O + H+ => Ammonium + Thymine  (cytoplasm)
   Genes: ERR2230132.contigs.RAST.CDS.205 or ERR2230132.contigs.RAST.CDS.3172

11. 5-Nucleotidase (dCMP) (NTD3), EC 3.1.3.5, 3.1.3.89
   dCMP + H2O => Deoxycytidine + phosphate  (cytoplasm)
   Genes: ERR2230132.contigs.RAST.CDS.1883

12. Deoxycytidine Deaminase (DCYTD), EC 3.5.4.5
   Deoxycytidine + H2O + H+ => Deoxyuridine + Ammonium  (cytoplasm)
   Genes: ERR2230132.contigs.RAST.CDS.4023

13. 5-Nucleotidase (CMP) (NTD4), EC 3.1.3.5, 3.1.3.91
   CMP + H2O => Cytidine + phosphate  (cytoplasm)
   Genes: ERR2230132.contigs.RAST.CDS.1883

14. 5-Nucleotidase (dTMP) (NTD5), EC 3.1.3.35, 3.1.3.5, 3.1.3.89
   dTMP + H2O => phosphate + Thymidine  (cytoplasm)
   Genes: ERR2230132.contigs.RAST.CDS.1883

15. P1,P4-Bis(5-nucleosyl)-tetraphosphate nucleotidohydrolase (UP4GH), EC 3.6.1.17
   H2O + P1,P4-Bis(5-uridyl) tetraphosphate; UppppU <=> 2 H+ + UMP + UTP  (cytoplasm)
   Genes: ERR2230132.contigs.RAST.CDS.633 or ERR2230132.contigs.RAST.CDS.650

16. 5-Nucleotidase (UMP) (NTD2), EC 3.1.3.5
   H2O + UMP => phosphate + Uridine  (cytoplasm)
   Genes: ERR2230132.contigs.RAST.CDS.1883